AGORA2 Veillonella sp 6 1 27: Pentose and glucuronate interconversions
Organism: Veillonella sp 6 1 27
6 reactions and 6 genes.

1. arabinose-5-phosphate isomerase, EC 5.3.1.13
   D-ribulose 5-phosphate(2-) <-> D-Arabinose 5-phosphate  (cytosol)
   Genes: 450749.3.peg.1812

2. L-arabinitol:NADP oxidoreductase, EC 1.1.1.21
   L-arabinitol + NADP+ <-> L-arabinose + H+ + NADPH  (cytosol)
   Genes: 450749.3.peg.1067

3. altronate hydrolase, EC 4.2.1.7
   D-Altronate -> 2-Dehydro-3-deoxy-D-gluconate + H2O  (cytosol)
   Genes: 450749.3.peg.1114

4. Lacaldehyde reductase (R-propane-1,2-diol forming), NADPH, EC 1.1.1.21
   H+ + (R)-lactaldehyde + NADPH <-> (R)-propane-1,2-diol + NADP+  (cytosol)
   Genes: 450749.3.peg.1140

5. L-ribulose-5-phosphate 3-epimerase, EC 5.1.3.22, 5.-.-.-
   L-Ribulose 5-phosphate <-> L-Xylulose 5-phosphate  (cytosol)
   Genes: 450749.3.242_38.peg

6. UDPglucoseNAD+ oxidoreductase, EC 1.1.1.22
   H2O + 2 NAD+ + UDPglucose <-> 3 H+ + 2 NADH + UDP-D-glucuronate  (cytosol)
   Genes: 450749.3.peg.83

Genes: 450749.3.peg.1812, 450749.3.peg.1067, 450749.3.peg.1114, 450749.3.peg.1140, 450749.3.242_38.peg, 450749.3.peg.83